One subsystem of AGORA2 Escherichia coli TW06591, a genome-scale metabolic model of Escherichia coli TW06591, version 2.01: 24 reactions and 19 genes.

reaction | equation | compartment | EC | gene rule | PMID
4-amino-4-deoxychorismate synthase | chorismate + L-glutamine => 4-amino-4-deoxychorismate + L-glutamate | cytosol | 2.6.1.85 | 1005515.3.2208_22.peg or 1005515.3.4023_21.peg | -
4-aminobenzoate synthase | 4-amino-4-deoxychorismate => 4-Aminobenzoate + H+ + Pyruvate | cytosol | 4.1.3.38 | 1005515.3.1187.peg | -
dihydropteroate synthase | 2-Amino-4-hydroxy-6-hydroxymethyl-7,8-dihydropteridine + 4-Aminobenzoate => Dihydropteroate + H2O | cytosol | 2.5.1.15 | ECTW06591_RS07515 | -
dihydrofolate synthase | ATP + Dihydropteroate + L-glutamate => ADP + 7,8-Dihydrofolate + H+ + phosphate | cytosol | 6.3.2.12 | 1005515.3.2912_11_19.peg | -
dihydrofolate reductase | 7,8-Dihydrofolate + NADP+ <=> Folate + NADPH | cytosol | 1.5.1.3 | ECTW06591_RS16095 or ECTW06591_RS01105 | -
Dihydrofolate Reductase | 7,8-Dihydrofolate + H+ + NADPH <=> NADP+ + 5,6,7,8-Tetrahydrofolate | cytosol | 1.5.1.3 | 1005515.3.5218_12.peg | -
TetrahydrofolateL-glutamate gamma-ligase (ADP-forming) | ATP + L-glutamate + 5,6,7,8-Tetrahydrofolate => ADP + H+ + phosphate + Tetrahydrofolyl-[Glu](2) | cytosol | 6.3.2.17 | 1005515.3.2912_11_19.peg | -
dihydropteroate synthase | 2-Amino-4-hydroxy-6-hydroxymethyl-7,8-dihydropteridine diphosphate + 4-Aminobenzoate => Dihydropteroate + Diphosphate | cytosol | 2.5.1.15 | 1005515.3.3864.peg | -
Folylpolyglutamate Synthetase (10Fthf) | 10-Formyltetrahydrofolate + ATP + 4 L-glutamate => 10-formyltetrahydrofolate-[Glu](5) + ADP + 3 H2O + H+ + phosphate | cytosol | 6.3.2.17 | ECTW06591_RS11940 and ECTW06591_RS11940 | -
alkaline phosphatase (Dihydroneopterin) | 7,8-dihydroneopterin 3-triphosphate(4-) + 3 H2O => Dihydroneopterin + 2 H+ + 3 phosphate | cytosol | 3.1.3.1 | ECTW06591_RS24285 | -
dihydroneopterin aldolase | Dihydroneopterin => 2-Amino-4-hydroxy-6-hydroxymethyl-7,8-dihydropteridine + glycolaldehyde | cytosol | 4.1.2.25 | 1005515.3.3743_7.peg | -
2-amino-4-hydroxy-6-hydroxymethyldihydropteridine diphosphokinase | 2-Amino-4-hydroxy-6-hydroxymethyl-7,8-dihydropteridine + ATP => 2-Amino-4-hydroxy-6-hydroxymethyl-7,8-dihydropteridine diphosphate + AMP + H+ | cytosol | 2.7.6.3 | 1005515.3.5314.peg | -
Meso-diaminopimelate D-dehydrogenase | meso-2,6-Diaminoheptanedioate + H2O + NADP+ <=> H+ + L-2-Amino-6-oxopimelate + NADPH + Ammonium | cytosol | 1.4.1.16 | 1005515.3.3493.peg | -
Dihydroneopterin triphosphate pyrophosphatase | 7,8-dihydroneopterin 3-triphosphate(4-) + H2O => Dihydroneopterin monophosphate + H+ + Diphosphate | cytosol | 3.6.1.- | - | -
Dihydroneopterin monophosphate dephosphorylase | Dihydroneopterin monophosphate + H2O => Dihydroneopterin + phosphate | cytosol | 3.6.1.- | - | -
5-Formethyltetrahydrofolate Cyclo-Ligase | 5-formyltetrahydrofolate(2-) + ATP => ADP + 5,10-Methenyltetrahydrofolate + phosphate | cytosol | 6.3.3.2 | ECTW06591_RS08830 | -
Methenyltetrahydrofolate Cyclohydrolase | H2O + 5,10-Methenyltetrahydrofolate <=> 10-Formyltetrahydrofolate + H+ | cytosol | 3.5.4.9 | ECTW06591_RS23510 and ECTW06591_RS23510 | -
formyltetrahydrofolate deformylase | 10-Formyltetrahydrofolate + H2O => Formate + H+ + 5,6,7,8-Tetrahydrofolate | cytosol | 3.5.1.10 | ECTW06591_RS19050 | -
Methylenetetrahydrofolate Dehydrogenase (NADP) | 5,10-Methylenetetrahydrofolate + NADP+ <=> 5,10-Methenyltetrahydrofolate + NADPH | cytosol | 1.5.1.5 | ECTW06591_RS23510 and ECTW06591_RS23510 | -
methylenetetrahydrofolate reductase NADPH2 | 5-Methyltetrahydrofolate + NADP+ <=> 2 H+ + 5,10-Methylenetetrahydrofolate + NADPH | cytosol | 1.5.1.20 | ECTW06591_RS03750 | -
GTP 7, 8-8, 9-Dihydrolase | GTP + H2O => Formamidopyrimidine nucleoside triphosphate | cytosol | 3.5.4.16 | ECTW06591_RS12705 | -
Formamidopyrimidine Nucleoside Triphosphate 7, 8-8, 9-Dihydrolase | Formamidopyrimidine nucleoside triphosphate + H2O => 2,5-Diaminopyrimidine nucleoside triphosphate + Formate + H+ | cytosol | 3.5.4.16 | ECTW06591_RS12705 | -
GTP 7, 8-8, 9-Dihydrolase | 2,5-Diaminopyrimidine nucleoside triphosphate => 2,5-Diamino-6-(5-triphosphoryl-3,4-trihydroxy-2-oxopentyl)- amino-4-oxopyrimidine | cytosol | 3.5.4.16 | ECTW06591_RS12705 | -
2-Amino-4-Hydroxy-6- (Erythro-1, 2, 3-Trihydroxypropyl) Dihydropteridine Triphosphate 7, 8-8, 9-Dihydrolase | 7,8-dihydroneopterin 3-triphosphate(4-) + H2O => 2,5-Diamino-6-(5-triphosphoryl-3,4-trihydroxy-2-oxopentyl)- amino-4-oxopyrimidine | cytosol | 3.5.4.16 | ECTW06591_RS12705 | -

Genes: 1005515.3.1187.peg, 1005515.3.2208_22.peg, 1005515.3.4023_21.peg, ECTW06591_RS24285, 1005515.3.3493.peg, ECTW06591_RS16095, ECTW06591_RS01105, 1005515.3.5218_12.peg, 1005515.3.2912_11_19.peg, 1005515.3.3743_7.peg, ECTW06591_RS07515, 1005515.3.3864.peg, ECTW06591_RS11940, ECTW06591_RS08830, ECTW06591_RS19050, 1005515.3.5314.peg, ECTW06591_RS03750, ECTW06591_RS23510, ECTW06591_RS12705

Subsystem: Folate metabolism